One subsystem of Gut microbiome atlas model msp_0722, a genome-scale metabolic model of Blautia obeum 2 (metagenomic species pangenome msp_0722): 10 reactions.
The model file names no subsystems; reactions are grouped by the subsystem or pathway that their identifiers have in BiGG, VMH, KEGG or MetaCyc, so a group may be only a fragment of its pathway.

reaction | equation | compartment | EC | gene rule | PMID
L-Tryptophan:2-oxoglutarate aminotransferase | 2-Oxoglutarate + L-Tryptophan ⇌ L-Glutamate + Indolepyruvate | cytosol | 2.6.1.27 | - | -
L-Kynurenine:2-oxoglutarate aminotransferase | 2-Oxoglutarate + L-Kynurenine ⇌ L-Glutamate + 4-(2-Aminophenyl)-2,4-dioxobutanoate | cytosol | 2.6.1.7 | - | -
5-Hydroxy-L-tryptophan:2-oxoglutarate aminotransferase | 2-Oxoglutarate + 5-Hydroxy-L-tryptophan ⇌ L-Glutamate + 5-Hydroxyindolepyruvate | cytosol | 2.6.1.27 | - | -
3-Hydroxy-L-kynurenine:2-oxoglutarate aminotransferase | 2-Oxoglutarate + 3-Hydroxy-L-kynurenine ⇌ L-Glutamate + 4-(2-Amino-3-hydroxyphenyl)-2,4-dioxobutanoate | cytosol | 2.6.1.7 | - | -
N-Formylanthranilate amidohydrolase | H2O + Formylanthranilate ⇌ Formate + H+ + Anthranilate | cytosol | 3.5.1.9 | - | -
N-Formyl-L-kynurenine amidohydrolase | H2O + N-Formylkynurenine ⇌ Formate + H+ + L-Kynurenine | cytosol | 3.5.1.9 | - | -
Aryl-formylamine amidohydrolase | H2O + 5-Hydroxy-N-formylkynurenine ⇌ Formate + H+ + 5-Hydroxykynurenine | cytosol | 3.5.1.9 | - | -
5-Hydroxykynurenine:2-oxoglutarate aminotransferase | 5-Hydroxykynurenine + 2-Oxo acid ⇌ H+ + 4-(2-Amino-5-hydroxyphenyl)-2,4-dioxobutanoate + Amino acid | cytosol | 2.6.1.27 | - | -
Indole-3-acetaldehyde:NAD+ oxidoreductase | H2O + NAD + Indoleacetaldehyde → NADH + 2 H+ + Indoleacetate | cytosol | 1.2.1.3 | - | -
5-Hydroxyindoleacetaldehyde:NAD+ oxidoreductase | H2O + NAD + 5-Hydroxyindoleacetaldehyde → NADH + 2 H+ + 5-Hydroxyindoleacetate | cytosol | 1.2.1.3 | - | -

Subsystem: Tryptophan metabolism